One subsystem of YL45 (AGStecher/OMM12-Resource), a genome-scale metabolic model of Turicimonas muris: 6 reactions and 6 genes.

reaction | equation | compartment | EC | gene rule | PMID
fumarate reductase | Fumarate + Menaquinol 8 → Succinate + Menaquinone 8 | cytosol | 1.3.5.1 | (QQQ96043_1 or QQQ96053_1 or QQQ97415_1 or QQQ97450_1 or QQQ97553_1) and QQQ96861_1 | -
fumarate reductase complex (i.e. FRD, involved in anaerobic respiration, repressed in aerobic respiration) | Succinate + Ubiquinone-8 → Fumarate + Ubiquinol-8 | cytosol | 1.3.5.1 | QQQ96861_1 | -
fumarate reductase | Fumarate + 2-Demethylmenaquinol 8 → Succinate + 2-Demethylmenaquinone 8 | cytosol | 1.3.5.1 | (QQQ96043_1 or QQQ96053_1 or QQQ97415_1 or QQQ97450_1 or QQQ97553_1) and QQQ96861_1 | -
Succinic dehydrogenase | Succinate + Ubiquinone-6 → Fumarate + Ubiquinol-6 | cytosol | 1.3.5.1 | QQQ96861_1 | -
succinate dehydrogenase (menaquinol 7:0 proton) | Fumarate [cytosol] + mql7 [extracellular space] ⇌ Succinate [cytosol] + Menaquinone 7 [extracellular space] | several | 1.3.5.1 | (QQQ96043_1 or QQQ96053_1 or QQQ97415_1 or QQQ97450_1 or QQQ97553_1) and QQQ96861_1 | -
succinate dehydrogenase (methylmenaquinol 7: 0proton) | Fumarate [cytosol] + methymenaquinol 7 [extracellular space] → Succinate [cytosol] + methylmenaquinone 7 [extracellular space] | several | 1.3.5.1 | (QQQ96043_1 or QQQ96053_1 or QQQ97415_1 or QQQ97450_1 or QQQ97553_1) and QQQ96861_1 | -

Subsystem: hydrogen to fumarate electron transfer